One subsystem of SRR9275266.asm1 (Gibbons-Lab/2021_microbiome_course_data), a genome-scale metabolic model of an organism or community that the file does not name: 6 reactions and 6 genes.
The model file names no subsystems; reactions are grouped by the subsystem or pathway that their identifiers have in BiGG, VMH, KEGG or MetaCyc, so a group may be only a fragment of its pathway.

reaction | equation | compartment | EC | gene rule | PMID
GABA transport via ABC system  periplasm | 4-Aminobutanoate [periplasm] + ATP [cytosol] + H2O [cytosol] -> 4-Aminobutanoate [cytosol] + ADP [cytosol] + H+ [cytosol] + Phosphate [cytosol] | several | - | k79_291_91 | -
Carnosine transport via ABC system  periplasm | ATP [cytosol] + L-Carnosine [periplasm] + H2O [cytosol] -> ADP [cytosol] + L-Carnosine [cytosol] + H+ [cytosol] + Phosphate [cytosol] | several | - | - | -
Phenylacetaldehyde transport via ABC system  periplasm | ATP [cytosol] + H2O [cytosol] + Phenylacetaldehyde [periplasm] -> ADP [cytosol] + H+ [cytosol] + Phenylacetaldehyde [cytosol] + Phosphate [cytosol] | several | - | k79_304_50 | -
Phenyl ethylamine transport via ABC system  periplasm | ATP [cytosol] + H2O [cytosol] + Phenethylamine [periplasm] -> ADP [cytosol] + H+ [cytosol] + Phenethylamine [cytosol] + Phosphate [cytosol] | several | - | k79_304_50 | -
Siroheme transport via ABC system  periplasm to cytosol | ATP [cytosol] + H2O [cytosol] + Siroheme [periplasm] -> ADP [cytosol] + H+ [cytosol] + Phosphate [cytosol] + Siroheme [cytosol] | several | - | k79_166_11 and k79_283_2 | -
Urea transport via ABC system (periplasm) | ATP [cytosol] + H2O [cytosol] + Urea [periplasm] -> ADP [cytosol] + H+ [cytosol] + Phosphate [cytosol] + Urea [cytosol] | several | - | k79_283_24 or k79_88_9 | -

Subsystem: Transport, ABC system